2775506928_genes (wtscott31/megasphaera-mjr8396c-gem): formate assimilation into 5,10-methylenetetrahydrofolate
Organism: an organism or community that the file does not name
3 reactions and 2 genes.

- ATP + Formate + Tetrahydrofolate → Phosphate + ADP + 10-Formyltetrahydrofolate in the cytosol. Formate:tetrahydrofolate ligase (ADP-forming) (EC 6.3.4.3), encoded by 2776382259.
- H2O + 5-10-Methenyltetrahydrofolate ⇌ H+ + 10-Formyltetrahydrofolate in the cytosol. 5,10-Methenyltetrahydrofolate 5-hydrolase(decyclizing) (EC 3.5.4.9), encoded by 2776381712.
- NADP + 5-10-Methylenetetrahydrofolate ⇌ NADPH + 5-10-Methenyltetrahydrofolate in the cytosol. 5,10-methylenetetrahydrofolate:NADP+ oxidoreductase (EC 1.5.1.5), encoded by 2776381712.